Path2Models BMID000000141988: Biosynthesis of unsaturated fatty acids
Organism: Variovorax paradoxus (strain EPS)
10 reactions and 32 genes.
The model assigns no subsystems; reactions are grouped by the KEGG pathway of their KEGG reaction, so a group may be only a fragment of its pathway. Arrows are two-way because the pipeline did not curate directions.

reaction | equation | compartment | EC | gene rule | PMID
MNXR1839_i: R07765 | H(+) + NADH(2-) + (2E)-Octadecenoyl-[acp] ⇌ Octadecanoyl-[acyl-carrier protein] + NAD(+) | intracellular | 1.3.1.93 | Varpa_2841 | -
MNXR59480_i: Acyl-[acyl-carrier-protein],hydrogen-donor:oxygen oxidoreductase | Oleoyl-[acyl-carrier protein] + 2 H2O + an oxidized electron acceptor ⇌ Octadecanoyl-[acyl-carrier protein] + AH2 + dioxygen | intracellular | 1.14.19.2 | Varpa_1381 | -
MNXR14994_i: steroyl-CoA,hydrogen-donor:oxygen oxidoreductase | 2 H(+) + 2 ferrocytochrome b5 + stearoyl-CoA(4-) + dioxygen ⇌ 2 ferricytochrome b5 + 2 H2O + oleoyl-CoA(4-) | intracellular | 1.14.19.1 | Varpa_1381 or MetaCyc_GHGJ_71_MONOMER or MetaCyc_GHGJ_1394_MONOMER or MetaCyc_GHGJ_2552_MONOMER or MetaCyc_GHGJ_6009_MONOMER | -
MNXR1991_i: Oleoyl-CoA hydrolase | H2O + oleoyl-CoA(4-) ⇌ H(+) + CoA + oleate | intracellular | 3.1.2.-, 3.1.2.2, 3.1.2.20 | Varpa_0375 or Varpa_3684 | -
MNXR148_i: R07764 | H2O + (2E)-Octadecenoyl-[acp] ⇌ 3-Hydroxyoctadecanoyl-[acp] | intracellular | 4.2.1.134 | Varpa_3316 | -
MNXR192_i: R07763 | H(+) + 3-Oxostearoyl-[acp] + NADPH ⇌ 3-Hydroxyoctadecanoyl-[acp] + NADP(+) | intracellular | 1.1.1.100 | Varpa_0812 or Varpa_1351 or Varpa_1438 or Varpa_1532 or Varpa_1891 or Varpa_2256 or Varpa_2639 or Varpa_2640 or Varpa_3230 or Varpa_3776 or Varpa_5743 | -
MNXR60504_i: R07759 | H(+) + 3-oxooctadecanoyl-CoA(4-) + NADPH ⇌ 3-hydroxyoctadecanoyl-CoA(4-) + NADP(+) | intracellular | 1.1.1.-, 1.1.1.211, 1.1.1.330 | Varpa_0812 or Varpa_1351 or Varpa_1438 or Varpa_1532 or Varpa_1891 or Varpa_2256 or Varpa_2639 or Varpa_2640 or Varpa_3230 or Varpa_3776 or Varpa_5743 | -
MNXR36453_i: R07762 | CO(2) + 3-Oxostearoyl-[acp] + holo-[acyl-carrier protein] ⇌ carboxyacetyl-[acyl-carrier protein] + palmitoyl-[acyl-carrier protein] | intracellular | 2.3.1.179, 2.3.1.199, 2.3.1.41 | Varpa_0036 or Varpa_1534 or Varpa_2129 or Varpa_0268 or Varpa_0576 or Varpa_2237 | -
MNXR1988_i: Palmitoyl-CoA hydrolase | H2O + palmitoyl-CoA ⇌ H(+) + palmitate + CoA | intracellular | 3.1.2.2, 3.1.2.22 | Varpa_0846 or Varpa_0375 or Varpa_3684 or Varpa_0420 or Varpa_2103 or Varpa_5456 or Varpa_5616 or Varpa_5709 | -
MNXR1990_i: Stearoyl-CoA hydrolase | H2O + stearoyl-CoA(4-) ⇌ H(+) + CoA + stearate | intracellular | 3.1.2.2, 3.1.2.20 | Varpa_0375 or Varpa_3684 | -